Pentose and glucuronate interconversions - Erythrobacter litoralis HTCC2594
KEGG pathway eli00040
Organism: Erythrobacter litoralis HTCC2594 (Prokaryotes > Bacteria > Alphaproteobacteria > Erythrobacter)
Derived from the reference map by orthology, which does not show that the pathway is active here.
Class: Metabolism > Carbohydrate metabolism

Reactions:
  UDP-glucose <=> UDP-glucuronate. UDP-glucose + H2O + 2 NAD+ <=> UDP-glucuronate + 2 NADH + 2 H+ (R00286, EC 1.1.1.22). Catalysed by UDPglucose 6-dehydrogenase: ELI_01215.
  D-Glucose 1-phosphate => UDP-glucose. UTP + D-Glucose 1-phosphate <=> Diphosphate + UDP-glucose (R00289, EC 2.7.7.9). Catalysed by UTP--glucose-1-phosphate uridylyltransferase: ELI_12310.
  D-Ribulose 5-phosphate <=> D-Xylulose 5-phosphate (R01529, EC 5.1.3.1). Catalysed by ribulose-phosphate 3-epimerase: ELI_12550.

Compounds on the reference map, across all species:
Pyruvate; 2-Oxoglutarate; UDP-glucose; D-Glucose 1-phosphate; Glycerone phosphate; Glycerol; UDP-glucuronate; D-Xylose; D-Glucuronate; D-Ribulose 5-phosphate; 2-Dehydro-3-deoxy-D-gluconate; D-Arabinose; D-Xylulose 5-phosphate; L-Arabinose; Glycolaldehyde; D-Ribulose; D-Xylulose; L-Xylulose; D-Galacturonate; Xylitol; 2,5-Dioxopentanoate; Pectate; Ribitol; D-Lyxose; D-Xylonate; L-Ribulose; D-Mannonate; L-Arabitol; D-Tagaturonate; 3-Dehydro-L-gulonate; Pectin; CDP-ribitol; L-Gulonate; D-Altronate; D-Fructuronate; D-Ribitol 5-phosphate; L-Ribulose 5-phosphate; L-Lyxose; D-Arabitol; D-Xylonolactone; Digalacturonate; L-Glyceraldehyde; D-Xylono-1,4-lactone; beta-D-Glucuronoside; L-Xylulose 5-phosphate; 2-Dehydro-3-deoxy-D-xylonate; 5-Dehydro-4-deoxy-D-glucuronate; (4S)-4,6-Dihydroxy-2,5-dioxohexanoate; (4R,5S)-4,5,6-Trihydroxy-2,3-dioxohexanoate; D-Glucuronate 1-phosphate; L-Xylonate; L-Lyxonate; 4-(4-Deoxy-alpha-D-gluc-4-enuronosyl)-D-galacturonate; L-Xylulose 1-phosphate; 3-Dehydro-L-gulonate 6-phosphate; L-Galactonate; 2-Dehydro-3-deoxy-L-galactonate; D-Ribulose 1-phosphate; 4-Deoxy-L-threo-hex-4-enopyranuronate

Related pathways:
  Glycolysis / Gluconeogenesis; Citrate cycle (TCA cycle); Pentose phosphate pathway; Galactose metabolism; Ascorbate and aldarate metabolism; Amino sugar and nucleotide sugar metabolism; Glycerolipid metabolism; Inositol phosphate metabolism; Riboflavin metabolism
